A KEGG organism pathway
Organism: Clostridium perfringens SM101 (Prokaryotes > Bacteria > Clostridia > Clostridium)
Derived from the reference map by orthology, which does not show that the pathway is active here.

Reactions
- 1-Hydroxymethylnaphthalene => 1-Naphthaldehyde. 1-Hydroxymethylnaphthalene + NAD+ <=> 1-Naphthaldehyde + NADH + H+ (R06917, EC 1.1.1.1). Catalysed by acetaldehyde dehydrogenase / alcohol dehydrogenase: adhE (CPR_2540); alcohol dehydrogenase: CPR_0442.
- (2-Naphthyl)methanol => 2-Naphthaldehyde. (2-Naphthyl)methanol + NAD+ <=> 2-Naphthaldehyde + NADH + H+ (R06927, EC 1.1.1.1). Catalysed by acetaldehyde dehydrogenase / alcohol dehydrogenase: adhE; alcohol dehydrogenase: CPR_0442.

The pathway described above: Naphthalene degradation - Clostridium perfringens SM101
KEGG pathway cpr00626
Class: Metabolism > Xenobiotics biodegradation and metabolism
